iGint (maureencarey/paradigm): Energy Metabolism
Organism: an organism or community that the file does not name
7 reactions.
The model file names no subsystems; reactions are grouped by the subsystem or pathway that their identifiers have in BiGG, VMH, KEGG or MetaCyc, so a group may be only a fragment of its pathway.

reaction | equation | compartment | EC | gene rule | PMID
ROO: Rubredoxin oxygen reductase | 4 H+ + O2 + 4 Rubredoxin reduced => 2 H2O + 4 Rubredoxin oxidized | cytoplasm | - | - | -
ATPS10_3: ATP synthase (10 protons for three ATP) | 3 ADP [cytoplasm] + 10 H+ [extracellular] + 3 Phosphate [cytoplasm] => 3 ATP [cytoplasm] + 3 H2O [cytoplasm] + 7 H+ [cytoplasm] | several | - | - | -
NADHDH: NADH dehydrogenase | 3 H+ [cytoplasm] + NADH [cytoplasm] + Ubiquinone [cytoplasm] => 2 H+ [extracellular] + NAD+ [cytoplasm] + Ubiquinol [cytoplasm] | several | - | - | -
FERIRDe: Quinon:iron(III) oxidoreductase | 2 Iron (Fe3+) [extracellular] + Ubiquinol [cytoplasm] => 2 Fe2+ [extracellular] + 2 H+ [extracellular] + Ubiquinone [cytoplasm] | several | - | - | -
HYDFDN2r: Ferredoxin NADPH linked hydrogenase | Ferredoxin (oxidized form 4:2) + 2 Hydrogen + NADP+ => Ferredoxin (reduced form 4:2) + 3 H+ + NADPH | cytoplasm | - | - | -
HYDFDN: Ferredoxin NADH linked hydrogenase | Ferredoxin (reduced form 4:2) + 3 H+ + NADH => Ferredoxin (oxidized form 4:2) + 2 Hydrogen + NAD+ | cytoplasm | - | - | -
HYDFDi: Official Name Ferredoxin hydrogenase | Ferredoxin (reduced form 4:2) + 2 H+ => Ferredoxin (oxidized form 4:2) + Hydrogen | cytoplasm | - | - | -